One subsystem of SRR9222121.asm1 (Gibbons-Lab/2021_microbiome_course_data), a genome-scale metabolic model of an organism or community that the file does not name: 181 reactions and 205 genes (part 2 of 2).
The model file names no subsystems; reactions are grouped by the subsystem or pathway that their identifiers have in BiGG, VMH, KEGG or MetaCyc, so a group may be only a fragment of its pathway.

93. Maltotriose transport via ABC system, EC 3.6.3
   ATP [cytosol] + H2O [cytosol] + Maltotriose [extracellular space] → ADP [cytosol] + H+ [cytosol] + Maltotriose [cytosol] + Phosphate [cytosol]
   Genes: k141_1064_2 or (k141_1064_1 and k141_1064_2) or (k141_1064_1 and k141_1064_2 and k141_1076_4)
   MetaNetX MNXR101358

94. Maltose transport via ABC system, EC 3.6.3.19
   ATP [cytosol] + H2O [cytosol] + Maltose [extracellular space] → ADP [cytosol] + H+ [cytosol] + Maltose [cytosol] + Phosphate [cytosol]
   Genes: k141_1064_2 or k141_1076_4 or (k141_1064_1 and k141_1064_2) or (k141_1076_4 and k141_822_66) or (k141_822_66 and k141_822_67) or (k141_822_67 and k141_868_44) or (k141_1076_4 and k141_822_66 and k141_822_67 and k141_822_68)
   Rhea 22132, 22133; MetaNetX MNXR101362

95. Maltose transport via PEP:Pyr PTS
   Maltose [extracellular space] + Phosphoenolpyruvate [cytosol] → Maltose 6'-phosphate [cytosol] + Pyruvate [cytosol]
   Genes: (k141_974_41 and k141_974_42) or (k141_974_43 and k141_974_44) or (k141_769_72 and k141_974_41 and k141_974_42 and k141_974_44)
   MetaNetX MNXR101363

96. Malate HNa lactate antiporter
   2 H+ [extracellular space] + L-Lactate [cytosol] + L-Malate [extracellular space] + Sodium [cytosol] → 2 H+ [cytosol] + L-Lactate [extracellular space] + L-Malate [cytosol] + Sodium [extracellular space]
   Genes: k141_1352_131
   MetaNetX MNXR101369

97. L malate reversible transport via proton symport
   H+ [extracellular space] + L-Malate [extracellular space] → H+ [cytosol] + L-Malate [cytosol]
   Genes: k141_1060_3 or k141_1369_2 or k141_156_2 or k141_74_1
   MetaNetX MNXR101372

98. Namalate symporter
   L-Malate [extracellular space] + Sodium [extracellular space] → L-Malate [cytosol] + Sodium [cytosol]
   Genes: k141_1091_3 or k141_74_1
   MetaNetX MNXR101368

99. Na+/malate symporter
   L-Malate [extracellular space] + Sodium [extracellular space] → L-Malate [periplasm] + Sodium [periplasm]
   Genes: k141_74_1
   MetaNetX MNXR101368

100. D-mannose transport via PEP:Pyr PTS
   D-Mannose [extracellular space] + Phosphoenolpyruvate [cytosol] → D-Mannose 6-phosphate [cytosol] + Pyruvate [cytosol]
   Genes: k141_1352_18 or k141_1352_186 or (k141_1352_185 and k141_1352_187) or (k141_1352_186 and k141_1352_187) or (k141_974_41 and k141_974_42) or (k141_1261_16 and k141_974_41 and k141_974_42) or (k141_1352_185 and k141_1352_186 and k141_1352_187) or (k141_1352_186 and k141_974_41 and k141_974_42) or (k141_1352_187 and k141_974_41 and k141_974_42) or (k141_1261_16 and k141_974_41 and k141_974_42 and k141_974_44)
   MetaNetX MNXR101401

101. Melibiose transport via ABC system (import)
   ATP [cytosol] + H2O [cytosol] + Melibiose [extracellular space] → ADP [cytosol] + H+ [cytosol] + Melibiose [cytosol] + Phosphate [cytosol]
   Genes: k141_1064_1 and k141_1064_2
   MetaNetX MNXR138586

102. L-Methionine S-oxide transport via ABC system
   ATP [cytosol] + H2O [cytosol] + L-Methionine Sulfoxide [extracellular space] → ADP [cytosol] + H+ [cytosol] + L-Methionine Sulfoxide [cytosol] + Phosphate [cytosol]
   Genes: (k141_1216_44 and k141_1216_45) or (k141_1216_44 and k141_654_145)

103. L-Methionine R-oxide transport via ABC system
   ATP [cytosol] + H2O [cytosol] + L-methionine-R-sulfoxide [extracellular space] → ADP [cytosol] + H+ [cytosol] + L-methionine-R-sulfoxide [cytosol] + Phosphate [cytosol]
   Genes: (k141_1216_44 and k141_1216_45) or (k141_1216_44 and k141_654_145)

104. L methionine R oxide transport via ABC system
   ATP [cytosol] + H2O [cytosol] + L methionine R oxide [extracellular space] → ADP [cytosol] + H+ [cytosol] + L methionine R oxide [cytosol] + Phosphate [cytosol]
   Genes: (k141_1041_2 and k141_139_12 and k141_781_4) or (k141_1216_43 and k141_1216_44 and k141_1216_45)
   MetaNetX MNXR101487

105. L methionine S oxide transport via ABC system
   ATP [cytosol] + H2O [cytosol] + L Methionine S oxide [extracellular space] → ADP [cytosol] + H+ [cytosol] + L Methionine S oxide [cytosol] + Phosphate [cytosol]
   Genes: (k141_1041_2 and k141_139_12 and k141_781_4) or (k141_1216_43 and k141_1216_44 and k141_1216_45)
   MetaNetX MNXR101482

106. L-methionine transport via ABC system
   ATP [cytosol] + H2O [cytosol] + L-Methionine [extracellular space] → ADP [cytosol] + H+ [cytosol] + L-Methionine [cytosol] + Phosphate [cytosol]
   Genes: k141_1010_5 or k141_1041_2 or k141_1076_7 or k141_1248_180 or k141_1287_9 or k141_781_4 or (k141_1010_5 and k141_322_1) or (k141_1010_5 and k141_654_147) or (k141_1010_5 and k141_1216_45 and k141_654_147) or (k141_1010_5 and k141_654_145 and k141_654_147) or (k141_1041_2 and k141_139_12 and k141_781_4) or (k141_1216_43 and k141_1216_44 and k141_1216_45) or (k141_1216_44 and k141_1216_45 and k141_654_147) or (k141_1216_44 and k141_654_145 and k141_654_147)
   Rhea 29779, 29780; MetaNetX MNXR101489

107. Na+/fumarate symporter
   Fumarate [extracellular space] + Sodium [extracellular space] → Fumarate [cytosol] + Sodium [cytosol]
   Genes: k141_1091_3

108. D-Mannitol 1-phosphate transport (transport mechanism unknown - evidence from biolog data)
   D-Mannitol 1-phosphate [extracellular space] ⇌ D-Mannitol 1-phosphate [cytosol]

109. Mannitol transport via PEP:Pyr PTS
   D-Mannitol [extracellular space] + Phosphoenolpyruvate [cytosol] → D-Mannitol 1-phosphate [cytosol] + Pyruvate [cytosol]
   Genes: k141_615_3 or (k141_974_41 and k141_974_42)
   MetaNetX MNXR101677

110. Manganese transport via ABC system, EC 3.6.3.35
   ATP [cytosol] + H2O [cytosol] + Manganese [extracellular space] → ADP [cytosol] + H+ [cytosol] + Manganese [cytosol] + Phosphate [cytosol]
   Genes: k141_868_13 or k141_868_163 or (k141_1261_29 and k141_1261_32) or (k141_1261_32 and k141_1261_33) or (k141_1261_32 and k141_902_28)
   Rhea 17365, 17366; MetaNetX MNXR101680

111. Molybdate transport via ABC system, EC 3.6.3.29
   ATP [cytosol] + H2O [cytosol] + Molybdate [extracellular space] → ADP [cytosol] + H+ [cytosol] + Molybdate [cytosol] + Phosphate [cytosol]
   Genes: k141_508_4 or k141_778_230 or (k141_1019_3 and k141_1352_120) or (k141_1019_3 and k141_236_3) or (k141_236_3 and k141_508_4) or (k141_769_44 and k141_769_45) or (k141_769_44 and k141_778_230) or (k141_1019_3 and k141_236_3 and k141_769_44) or (k141_1019_3 and k141_236_3 and k141_769_45) or (k141_236_3 and k141_508_4 and k141_769_44) or (k141_236_3 and k141_508_4 and k141_769_45) or (k141_769_44 and k141_769_45 and k141_778_230) or (k141_1019_3 and k141_236_3 and k141_769_44 and k141_769_45) or (k141_236_3 and k141_508_4 and k141_769_44 and k141_769_45)
   Rhea 22020, 22021; MetaNetX MNXR101689

112. Methanesulfonate transport via ABC system
   ATP [cytosol] + H2O [cytosol] + Methanesulfonate [extracellular space] → ADP [cytosol] + H+ [cytosol] + Methanesulfonate [cytosol] + Phosphate [cytosol]
   Genes: k141_1071_3 and k141_85_2
   MetaNetX MNXR101741

113. NADH: quinone oxidoreductas, NQR-type
   4 H+ [cytosol] + Sodium [cytosol] + NADH [cytosol] + Ubiquinone-8 [cytosol] → 3 H+ [periplasm] + Sodium [periplasm] + NAD+ [cytosol] + Ubiquinol-8 [cytosol]
   Genes: k141_778_24 and k141_778_26
   MetaNetX MNXR101878

114. Potassium/sodium symport system (periplasm)
   Potassium [periplasm] + Sodium [periplasm] → Potassium [cytosol] + Sodium [cytosol]
   Genes: k141_1261_41

115. Potassium transport via uniport (facilitated diffusion)
   Potassium [extracellular space] ⇌ Potassium [cytosol]
   Genes: k141_1217_4 or k141_1352_157 or k141_76_62
   Rhea 29463, 29464; MetaNetX MNXR100950

116. Ammonium transport out via K+ antiport
   Potassium [cytosol] + Ammonium [extracellular space] → Potassium [extracellular space] + Ammonium [cytosol]
   Genes: k141_729_2
   MetaNetX MNXR101952

117. Cadminum transport out via antiport
   Cadmium [cytosol] + H+ [extracellular space] + Potassium [extracellular space] → Cadmium [extracellular space] + H+ [cytosol] + Potassium [cytosol]
   Genes: k141_947_3
   MetaNetX MNXR96498

118. Zinc transport out via antiport
   H+ [extracellular space] + Potassium [extracellular space] + Zinc [cytosol] → H+ [cytosol] + Potassium [cytosol] + Zinc [extracellular space]
   Genes: k141_947_3
   MetaNetX MNXR105279

119. Zinc transport via ABC system, EC 3.6.3.5
   ATP [cytosol] + H2O [cytosol] + Zinc [extracellular space] → ADP [cytosol] + H+ [cytosol] + Phosphate [cytosol] + Zinc [cytosol]
   Genes: k141_1261_32 or k141_404_7 or k141_752_20 or k141_868_67 or (k141_1261_29 and k141_1261_32) or (k141_1261_31 and k141_1261_32) or (k141_1261_32 and k141_1261_33) or (k141_1261_29 and k141_1339_12 and k141_902_28)
   Rhea 29795, 29796; MetaNetX MNXR105281

120. Sodium proton antiporter (H:NA is 2)
   2 H+ [extracellular space] + Sodium [cytosol] → 2 H+ [cytosol] + Sodium [extracellular space]
   Genes: (k141_1282_1 and k141_141_37) or (k141_1352_131 and k141_141_37)
   Rhea 29251, 29252; MetaNetX MNXR101915

121. Ammonia ireversible transport (periplasm)
   H+ [periplasm] + Ammonium [periplasm] → H+ [cytosol] + Ammonium [cytosol]
   Genes: k141_831_27
   MetaNetX MNXR101953

122. Nickel transport via ABC system, EC 3.6.3.24
   ATP [cytosol] + H2O [cytosol] + Nickel [extracellular space] → ADP [cytosol] + H+ [cytosol] + Nickel [cytosol] + Phosphate [cytosol]
   Genes: k141_654_147 or k141_752_20 or (k141_752_22 and k141_902_9) or (k141_125_13 and k141_71_4 and k141_752_18)
   Rhea 15557, 15558; MetaNetX MNXR101959

123. Octadecanoate transport via proton symport
   H+ [periplasm] + Octadecanoate (n-C18:0) [periplasm] → H+ [cytosol] + Octadecanoate (n-C18:0) [cytosol]
   MetaNetX MNXR102142

124. Octadecenoate transport via proton symport
   H+ [periplasm] + Octadecenoate (n-C18:1) [periplasm] → H+ [cytosol] + Octadecenoate (n-C18:1) [cytosol]
   MetaNetX MNXR102143

125. OXAt_1
   Oxalate [extracellular space] ⇌ Oxalate [cytosol]

126. Phosphate transport via ABC system, EC 3.6.3.27
   ATP [cytosol] + H2O [cytosol] + Phosphate [extracellular space] → ADP [cytosol] + H+ [cytosol] + 2 Phosphate [cytosol]
   Genes: k141_1138_88 or k141_1138_89 or k141_1138_90 or k141_960_2 or (k141_1138_89 and k141_1138_90) or (k141_1138_89 and k141_1138_90 and k141_960_3) or (k141_1138_87 and k141_1138_89 and k141_1138_90 and k141_960_3) or (k141_1138_89 and k141_1138_90 and k141_960_2 and k141_960_3) or (k141_1138_90 and k141_1370_1 and k141_960_2 and k141_960_3)
   Rhea 24440, 24441; MetaNetX MNXR102870

127. Phosphate transport in/out via three Na+ symporter
   3 Sodium [extracellular space] + Phosphate [extracellular space] → 3 Sodium [cytosol] + Phosphate [cytosol]
   Genes: k141_822_31
   MetaNetX MNXR102874

128. Propanoyl phosphate transport (transport mechanism unknown - evidence from biolog data)
   Propanoyl phosphate [extracellular space] ⇌ Propanoyl phosphate [cytosol]

129. Diphosphate transport in via ABC system
   ATP [cytosol] + H2O [cytosol] + Diphosphate [extracellular space] → ADP [cytosol] + H+ [cytosol] + Phosphate [cytosol] + Diphosphate [cytosol]
   Genes: k141_1138_87 and k141_1138_89 and k141_1138_90 and k141_960_3
   MetaNetX MNXR103111

130. Tripeptide Opp3 transport
   ATP [cytosol] + H2O [cytosol] + Proline-histidine-glutamine tripeptide [extracellular space] → ADP [cytosol] + H+ [cytosol] + Phosphate [cytosol] + Proline-histidine-glutamine tripeptide [cytosol]
   Genes: k141_125_10 and k141_125_12 and k141_125_9 and k141_902_11 and k141_902_9

131. L-proline transport via ABC system
   ATP [cytosol] + H2O [cytosol] + L-Proline [extracellular space] → ADP [cytosol] + H+ [cytosol] + Phosphate [cytosol] + L-Proline [cytosol]
   Genes: k141_1010_5 or k141_1041_2 or k141_1076_7 or k141_1216_43 or k141_1248_180 or k141_1287_9 or k141_644_1 or k141_781_4 or k141_868_40 or (k141_1261_32 and k141_654_146)
   Rhea 29815, 29816; MetaNetX MNXR103210

132. Putrescine transport via ABC system, EC 3.6.3.31
   ATP [cytosol] + H2O [cytosol] + Putrescine [extracellular space] → ADP [cytosol] + H+ [cytosol] + Phosphate [cytosol] + Putrescine [cytosol]
   Genes: k141_1018_3 or k141_1213_11 or k141_1510_2 or (k141_1213_10 and k141_1213_11) or (k141_1213_10 and k141_1213_11 and k141_1213_8 and k141_1213_9)
   Rhea 29995, 29996; MetaNetX MNXR103338

133. Riboflavin transport in via proton symport
   H+ [extracellular space] + Riboflavin C17H20N4O6 [extracellular space] → H+ [cytosol] + Riboflavin C17H20N4O6 [cytosol]
   Genes: k141_902_31 and k141_902_32 and k141_902_33
   MetaNetX MNXR104030

134. L-Rhamnose transport (transport mechanism unknown - evidence from biolog data)
   L-Rhamnose [extracellular space] ⇌ L-Rhamnose [cytosol]

135. L-rhamnose transport (ATP-dependent)
   ATP [cytosol] + H2O [cytosol] + L-Rhamnose [extracellular space] → ADP [cytosol] + H+ [cytosol] + Phosphate [cytosol] + L-Rhamnose [cytosol]
   Genes: k141_752_18 and k141_752_19 and k141_902_9
   MetaNetX MNXR104040

136. Salicin transport via PEP:Pyr PTS
   Phosphoenolpyruvate [cytosol] + Salicin [extracellular space] → Pyruvate [cytosol] + Salicin 6-phosphate [cytosol]
   Genes: (k141_974_41 and k141_974_42) or (k141_974_41 and k141_974_43) or (k141_868_97 and k141_974_41 and k141_974_42)
   MetaNetX MNXR104266

137. Tripeptide transport
   ATP [cytosol] + H2O [cytosol] + Serine-glutamine-glycine tripeptide [extracellular space] → ADP [cytosol] + H+ [cytosol] + Phosphate [cytosol] + Serine-glutamine-glycine tripeptide [cytosol]
   Genes: k141_125_10 and k141_125_12 and k141_125_9 and k141_902_11 and k141_902_9

138. L-serine transport via ABC system (periplasm)
   ATP [cytosol] + H2O [cytosol] + L-Serine [periplasm] → ADP [cytosol] + H+ [cytosol] + Phosphate [cytosol] + L-Serine [cytosol]
   Genes: k141_1131_1 and k141_278_3
   MetaNetX MNXR104351

139. Siderophore Mediated Iron Acquisition: Staphyloferrin B transport via ABC
   ATP [cytosol] + H2O [cytosol] + Iron bound extracellular staphyloferrin A [extracellular space] → ADP [cytosol] + Fe2+ [cytosol] + H+ [cytosol] + Phosphate [cytosol] + Staphyloferrin A [cytosol]
   Genes: k141_1393_32 and k141_1393_33 and k141_1393_34

140. Siderophore Mediated Iron Acquisition: Staphyloferrin A export
   ATP [cytosol] + H2O [cytosol] + Staphyloferrin A [cytosol] → ADP [cytosol] + H+ [cytosol] + Phosphate [cytosol] + Staphyloferrin A [extracellular space]
   Genes: k141_1393_32 and k141_1393_33 and k141_1393_35

141. Sulfate transport in via proton symport
   H+ [extracellular space] + Sulfate [extracellular space] → H+ [cytosol] + Sulfate [cytosol]
   Genes: k141_1216_54
   Rhea 28574, 28575; MetaNetX MNXR104466

142. Spermidine transport via ABC system, EC 3.6.3.31
   ATP [cytosol] + H2O [cytosol] + Spermidine [extracellular space] → ADP [cytosol] + H+ [cytosol] + Phosphate [cytosol] + Spermidine [cytosol]
   Genes: k141_1213_11 or k141_1213_9 or (k141_1213_10 and k141_1213_11) or (k141_1213_10 and k141_1213_11 and k141_1213_8 and k141_1213_9)
   Rhea 29999, 30000; MetaNetX MNXR104494

143. Sucrose ABC transporter (periplasm)
   ATP [cytosol] + H2O [cytosol] + Sucrose [periplasm] → ADP [cytosol] + H+ [cytosol] + Phosphate [cytosol] + Sucrose [cytosol]
   Genes: k141_1076_4 and k141_113_26
   MetaNetX MNXR104639

144. Sucrose transport via PEP:Pyr PTS
   Phosphoenolpyruvate [cytosol] + Sucrose [extracellular space] → Pyruvate [cytosol] + Sucrose 6-phosphate [cytosol]
   Genes: k141_822_82 or (k141_974_41 and k141_974_42) or (k141_654_130 and k141_974_41 and k141_974_42) or (k141_822_82 and k141_974_41 and k141_974_42) or (k141_868_97 and k141_974_41 and k141_974_42)
   MetaNetX MNXR104643

145. Sulfate transport via ABC system, EC 3.6.3.25
   ATP [cytosol] + H2O [cytosol] + Sulfate [extracellular space] → ADP [cytosol] + H+ [cytosol] + Phosphate [cytosol] + Sulfate [cytosol]
   Genes: k141_1018_3 or k141_1510_2 or k141_508_4 or (k141_1019_3 and k141_236_3) or (k141_113_27 and k141_1510_2) or (k141_236_3 and k141_508_4) or (k141_1019_3 and k141_236_3 and k141_769_44) or (k141_1019_3 and k141_236_3 and k141_769_45) or (k141_236_3 and k141_508_4 and k141_769_44) or (k141_236_3 and k141_508_4 and k141_769_45) or (k141_1019_3 and k141_236_3 and k141_769_44 and k141_769_45) or (k141_236_3 and k141_508_4 and k141_769_44 and k141_769_45)
   Rhea 10192, 10193; MetaNetX MNXR104655

146. Sulfur diffusion
   Sulfur [extracellular space] ⇌ Sulfur [cytosol]
   Genes: none (spontaneous)
   MetaNetX MNXR138845

147. D-tartrate transport (transport mechanism unknown - evidence from biolog data)
   D-tartrate [extracellular space] ⇌ D-tartrate [cytosol]

148. Taurine transport via ABC system, EC 3.6.3.36
   ATP [cytosol] + H2O [cytosol] + Taurine [extracellular space] → ADP [cytosol] + H+ [cytosol] + Phosphate [cytosol] + Taurine [cytosol]
   Genes: k141_1260_10 or k141_1260_11 or k141_85_2 or (k141_1018_2 and k141_1018_3) or (k141_1071_3 and k141_85_2) or (k141_1018_2 and k141_1018_3 and k141_85_3)
   Rhea 14613, 14614; MetaNetX MNXR104732

149. Thymidine transport in via proton symport
   H+ [extracellular space] + Thymidine [extracellular space] → H+ [cytosol] + Thymidine [cytosol]
   Genes: k141_1248_206
   Rhea 29955, 29956; MetaNetX MNXR104818

150. Thiamine transport via ABC system
   ATP [cytosol] + H2O [cytosol] + Thiamin [extracellular space] → ADP [cytosol] + H+ [cytosol] + Phosphate [cytosol] + Thiamin [cytosol]
   Genes: k141_1213_2 or (k141_1213_1 and k141_1213_2)
   MetaNetX MNXR138862

151. Trehalose  transport via ABC system
   ATP [cytosol] + H2O [cytosol] + Trehalose [extracellular space] → ADP [cytosol] + H+ [cytosol] + Phosphate [cytosol] + Trehalose [cytosol]
   Genes: k141_1064_2 or (k141_1076_4 and k141_822_66)
   MetaNetX MNXR104930

152. Trehalose transport via PEP:Pyr PTS, EC 2.7.1.69
   Phosphoenolpyruvate [cytosol] + Trehalose [extracellular space] → Pyruvate [cytosol] + Alpha,alpha'-Trehalose 6-phosphate [cytosol]
   Genes: (k141_1248_243 and k141_974_44) or (k141_1393_19 and k141_974_41 and k141_974_42) or (k141_822_82 and k141_974_41 and k141_974_42)
   MetaNetX MNXR104931

153. Thiosulfate transport via ABC system, EC 3.6.3.25
   ATP [cytosol] + H2O [cytosol] + Thiosulfate [extracellular space] → ADP [cytosol] + H+ [cytosol] + Phosphate [cytosol] + Thiosulfate [cytosol]
   Genes: k141_508_4 or (k141_1019_3 and k141_236_3) or (k141_236_3 and k141_508_4) or (k141_1019_3 and k141_236_3 and k141_769_44) or (k141_1019_3 and k141_236_3 and k141_769_45) or (k141_236_3 and k141_508_4 and k141_769_44) or (k141_236_3 and k141_508_4 and k141_769_45) or (k141_1019_3 and k141_236_3 and k141_769_44 and k141_769_45) or (k141_236_3 and k141_508_4 and k141_769_44 and k141_769_45)
   Rhea 29871, 29872; MetaNetX MNXR104964

154. Tetradecanoate transport via proton symport
   H+ [periplasm] + Tetradecanoate (n-C14:0) [periplasm] → H+ [cytosol] + Tetradecanoate (n-C14:0) [cytosol]
   MetaNetX MNXR104971

155. Urate permease
   H+ [extracellular space] + Urate [extracellular space] → H+ [cytosol] + Urate [cytosol]
   Genes: k141_113_48
   MetaNetX MNXR105146

156. Uracil transport in via proton symport
   H+ [extracellular space] + Uracil [extracellular space] → H+ [cytosol] + Uracil [cytosol]
   Genes: k141_1138_36 or k141_113_48 or k141_615_7
   Rhea 29239, 29240; MetaNetX MNXR105148

157. L-valine transport via ABC system
   ATP [cytosol] + H2O [cytosol] + L-Valine [extracellular space] → ADP [cytosol] + H+ [cytosol] + Phosphate [cytosol] + L-Valine [cytosol]
   Genes: k141_1041_2 or k141_1076_7 or k141_1248_180 or k141_1287_9 or k141_781_4 or (k141_1131_1 and k141_654_158)
   Rhea 29803, 29804; MetaNetX MNXR105187

158. L valine reversible transport via proton symport
   H+ [extracellular space] + L-Valine [extracellular space] → H+ [cytosol] + L-Valine [cytosol]
   Genes: k141_1248_235 or k141_194_1 or k141_211_3 or (k141_211_2 and k141_211_3)
   MetaNetX MNXR105188

159. Xanthine transport in via proton symport
   H+ [extracellular space] + Xanthine [extracellular space] → H+ [cytosol] + Xanthine [cytosol]
   Genes: k141_113_48
   Rhea 29663, 29664; MetaNetX MNXR105227

160. Xylotriose ABC transport
   ATP [cytosol] + H2O [cytosol] + Xylotriose [extracellular space] → ADP [cytosol] + H+ [cytosol] + Phosphate [cytosol] + Xylotriose [cytosol]
   Genes: k141_1352_67 and k141_902_9
   MetaNetX MNXR105250

161. Oligo-xylan ABC transport
   ATP [cytosol] + H2O [cytosol] + Xylan (4 backbone units, 1 glcur side chain) [extracellular space] → ADP [cytosol] + H+ [cytosol] + Phosphate [cytosol] + Xylan (4 backbone units, 1 glcur side chain) [cytosol]
   Genes: (k141_1352_67 and k141_902_9) or (k141_752_18 and k141_752_19 and k141_752_20 and k141_752_21)
   MetaNetX MNXR105251

162. Xylobiose ABC transport
   ATP [cytosol] + H2O [cytosol] + Xylobiose [extracellular space] → ADP [cytosol] + H+ [cytosol] + Phosphate [cytosol] + Xylobiose [cytosol]
   Genes: k141_1352_67 and k141_902_9
   MetaNetX MNXR105252

163. D-xylose transport via ABC system
   ATP [cytosol] + H2O [cytosol] + D-Xylose [extracellular space] → ADP [cytosol] + H+ [cytosol] + Phosphate [cytosol] + D-Xylose [cytosol]
   Genes: k141_604_42 or (k141_1352_67 and k141_902_9) or (k141_752_18 and k141_752_19 and k141_752_20 and k141_752_21)
   Rhea 29899, 29900; MetaNetX MNXR105268

164. D-xylose transport in via proton symport
   H+ [extracellular space] + D-Xylose [extracellular space] → H+ [cytosol] + D-Xylose [cytosol]
   Genes: k141_1304_5 or k141_868_43
   Rhea 28959, 28960; MetaNetX MNXR105271

165. Facilitated diffusion
   Folate [extracellular space] → Folate [cytosol]
   Genes: k141_902_31 and k141_902_32 and k141_902_33
   MetaNetX MNXR105408

166. Acetoin transport via ABC system
   R Acetoin [extracellular space] + ATP [cytosol] + H2O [cytosol] → R Acetoin [cytosol] + ADP [cytosol] + H+ [cytosol] + Phosphate [cytosol]
   Genes: k141_201_8 or (k141_1260_4 and k141_822_20 and k141_822_21)
   MetaNetX MNXR95424

167. Acetoin efflux  via ABC system
   R Acetoin [cytosol] + ATP [cytosol] + H2O [cytosol] → R Acetoin [extracellular space] + ADP [cytosol] + H+ [cytosol] + Phosphate [cytosol]
   Genes: k141_1260_4 and k141_822_20 and k141_822_21
   MetaNetX MNXR95425

168. Choline transport via ABC system
   ATP [cytosol] + Choline [extracellular space] + H2O [cytosol] → ADP [cytosol] + Choline [cytosol] + H+ [cytosol] + Phosphate [cytosol]
   Genes: k141_1010_5 or k141_1138_70 or k141_201_8 or k141_85_2 or k141_868_40 or (k141_644_1 and k141_868_40)
   Rhea 38715, 38716; MetaNetX MNXR96691

169. T00114b
   ATP [cytosol] + Choline [cytosol] + H2O [cytosol] → ADP [cytosol] + Choline [extracellular space] + H+ [cytosol] + Phosphate [cytosol]
   Genes: k141_1010_5

170. Cobalt (Co+2) transport via diffusion (extracellular to cytoplasm)
   Co2+ [cytosol] ⇌ Co2+ [extracellular space]
   Genes: k141_1248_191 or k141_769_78 or k141_778_48
   Rhea 28578, 28579; MetaNetX MNXR96821

171. Cobalt transport via ABC system
   ATP [cytosol] + Co2+ [extracellular space] + H2O [cytosol] → ADP [cytosol] + Co2+ [cytosol] + H+ [cytosol] + Phosphate [cytosol]
   Genes: k141_752_20 or k141_896_5 or k141_902_32 or k141_902_33 or (k141_902_31 and k141_902_32 and k141_902_33)
   Rhea 32779, 32780; MetaNetX MNXR96862

172. Copper transport via ABC system, EC 3.6.3.4
   ATP [cytosol] + Copper [extracellular space] + H2O [cytosol] → ADP [cytosol] + Copper [cytosol] + H+ [cytosol] + Phosphate [cytosol]
   Genes: k141_868_84
   Rhea 10376, 10377; MetaNetX MNXR96952

173. Copper export via ATPase, EC 3.6.3.4
   ATP [cytosol] + Copper [cytosol] + H2O [cytosol] → ADP [cytosol] + Copper [extracellular space] + H+ [cytosol] + Phosphate [cytosol]
   Genes: k141_868_84
   Rhea 10376, 10377; MetaNetX MNXR96950

174. D-methionine transport via ABC system
   ATP [cytosol] + H2O [cytosol] + D-Methionine [extracellular space] → ADP [cytosol] + H+ [cytosol] + D-Methionine [cytosol] + Phosphate [cytosol]
   Genes: (k141_1010_5 and k141_654_147) or (k141_1010_5 and k141_1216_45 and k141_654_147) or (k141_1010_5 and k141_654_145 and k141_654_147) or (k141_1041_2 and k141_139_12 and k141_781_4) or (k141_1216_43 and k141_1216_44 and k141_1216_45)
   Rhea 29767, 29768; MetaNetX MNXR101472

175. Methionine antiporter
   H+ [extracellular space] + D-Methionine [cytosol] → H+ [cytosol] + D-Methionine [extracellular space]
   Genes: k141_723_2

176. Magnesium transport via ABC system, EC 3.6.3.2
   ATP [cytosol] + H2O [cytosol] + Magnesium [extracellular space] → ADP [cytosol] + H+ [cytosol] + Magnesium [cytosol] + Phosphate [cytosol]
   Genes: k141_778_48
   Rhea 10260, 10261; MetaNetX MNXR101505

177. Magnesium transport in/out via permease (no H+)
   Magnesium [cytosol] ⇌ Magnesium [extracellular space]
   Genes: k141_1248_152 or k141_1248_191 or k141_769_78 or k141_778_48 or k141_868_168
   Rhea 29827, 29828; MetaNetX MNXR101507

178. Nitrite transport in via proton symport, reversible
   H+ [extracellular space] + Nitrite [extracellular space] → H+ [cytosol] + Nitrite [cytosol]
   Genes: k141_671_3
   MetaNetX MNXR101984

179. Nitrite transport out via proton antiport
   H+ [extracellular space] + Nitrite [cytosol] → H+ [cytosol] + Nitrite [extracellular space]
   Genes: k141_671_3
   Rhea 28979, 28980; MetaNetX MNXR101985

180. D-ribose transport via ABC system, EC 3.6.3.17
   ATP [cytosol] + H2O [cytosol] + D-Ribose [extracellular space] → ADP [cytosol] + H+ [cytosol] + Phosphate [cytosol] + D-Ribose [cytosol]
   Genes: k141_1216_56 or k141_604_42 or (k141_1076_4 and k141_822_66) or (k141_822_67 and k141_868_44) or (k141_1076_4 and k141_822_66 and k141_822_67 and k141_822_68)
   Rhea 29903, 29904; MetaNetX MNXR104034

181. D ribose transport out via ABC system
   ATP [cytosol] + H2O [cytosol] + D-Ribose [cytosol] → ADP [cytosol] + H+ [cytosol] + Phosphate [cytosol] + D-Ribose [extracellular space]
   Genes: k141_604_42
   Rhea 29903, 29904; MetaNetX MNXR104035

Subsystem: Transport